Cardiolipin Biosynthesis CL(10:0/14:1(11Z)/24:1(11Z)/24:1(9Z)) (PW004508)

Organism: Saccharomyces cerevisiae S288C
Source: YMDB

Proteins
Probable 1-acyl-sn-glycerol-3-phosphate acyltransferase (SLC1, YDL052C, P33333); Glycerol-3-phosphate O-acyltransferase 1 (GPT1, YBL011W, P32784); Glycerol-3-phosphate O-acyltransferase 2 (GPT2, YKR067W, P36148); Lysophospholipid acyltransferase (ALE1, YOR175C, Q08548); CDP-diacylglycerol--glycerol-3-phosphate 3-phosphatidyltransferase (PGS1, YCL004W, P25578); Phosphatidate cytidylyltransferase (CDS1, YBR029C, P38221); Cardiolipin synthase (CRD1, YDL142C, Q07560); Lipase 5 (TGL5, YOR081C, Q12043); Lipase 4 (TGL4, YKR089C, P36165); Phosphatidylglycerophosphatase GEP4, mitochondrial (GEP4, YHR100C, P38812); Taz1p (N1NWI7); Cld1p (N1P9W4); Mitochondrial distribution and morphology protein 35 (MDM35, YKL053C-A, O60200); Mitochondrial distribution and morphology protein 10 (MDM10, YAL010C, P18409); Maintenance of mitochondrial morphology protein 1 (MMM1, YLL006W, P41800); Mitochondrial distribution and morphology protein 34 (MDM34, YGL219C, P53083); Phosphatidate cytidylyltransferase, mitochondrial (TAM41, YGR046W, P53230); Protein UPS1, mitochondrial (UPS1, YLR193C, Q05776); Lysophosphatidic acid:oleoyl-CoA acyltransferase 1 (LOA1, YPR139C, Q06508); Mitochondrial distribution and morphology protein 12 (MDM12, YOL009C, Q92328)

Metabolites
Coenzyme A; Glycerol 3-phosphate; Pyrophosphate; LPA(16:0/0:0); Cytidine triphosphate; Palmityl-CoA; Dihydroxyacetone phosphate; Cytidine monophosphate; NADPH; NADP; hexadec-2-enoyl-CoA; palmitoyl-CoA; hydron; water; phosphate; PA(16:0/16:1(9Z)); CL(10:0/14:1(11Z)/24:1(11Z)/24:1(9Z)); 1-MLCL(0:0/16:0/16:0/16:0); 2-MLCL(16:0/16:0/16:0/0:0); CDP-DG(10:0/14:1(11Z)); CDP-DG(24:1(11Z)/24:1(9Z)); PA(10:0/14:1(11Z)); PGP(16:0/16:0); PG(16:0/16:0); Glycerone phosphate

Reactions of these enzymes among the pathway's metabolites
1. PA(10:0/14:1(11Z)) + Hydrogen Ion + Cytidine triphosphate => Pyrophosphate + CDP-DG(10:0/14:1(11Z)); enzyme: Phosphatidate cytidylyltransferase (CDS1), Phosphatidate cytidylyltransferase, mitochondrial (TAM41)
2. CDP-DG(10:0/14:1(11Z)) + Glycerol 3-phosphate => PGP(16:0/16:0) + Hydrogen Ion + Cytidine monophosphate; enzyme: CDP-diacylglycerol--glycerol-3-phosphate 3-phosphatidyltransferase (PGS1)
3. PGP(16:0/16:0) + water => phosphate + PG(16:0/16:0); enzyme: Phosphatidylglycerophosphatase GEP4, mitochondrial (GEP4)
4. PG(16:0/16:0) + CDP-DG(24:1(11Z)/24:1(9Z)) => Cytidine monophosphate + Hydrogen Ion + CL(10:0/14:1(11Z)/24:1(11Z)/24:1(9Z)); enzyme: Cardiolipin synthase (CRD1)
5. CL(10:0/14:1(11Z)/24:1(11Z)/24:1(9Z)) => 1-MLCL(0:0/16:0/16:0/16:0); enzyme: Cld1p (N1P9W4)
6. 2-MLCL(16:0/16:0/16:0/0:0) => CL(10:0/14:1(11Z)/24:1(11Z)/24:1(9Z)); enzyme: Taz1p (N1NWI7)